De Novo Triacylglycerol Biosynthesis TG(18:1(11Z)/18:3(9Z,12Z,15Z)/22:2(13Z,16Z)) (SMP0022038, PW022913)

Organism: Homo sapiens
Category: Metabolic

Summary
A triglyceride (TG, triacylglycerol, TAG, or triacylglyceride) is an ester derived from glycerol and three fatty acids. Triglycerides are the main constituents of body fat in humans and other animals, as well as vegetable fat. They are also present in the blood to enable the bidirectional transference of adipose fat and blood glucose from the liver, and are a major component of human skin oils. (Wikipedia) De novo biosynthesis of triglycerides is also known as the phosphatidic acid pathway, and it is mainly associated with the liver and adipose tissue. All membrane-localized enzymes are coloured dark green in the image. First, dihydroxyacetone phosphate (or glycerone phosphate) from glycolysis is used by the cytosolic enzyme glycerol-3-phosphate dehydrogenase [NAD(+)] to synthesize sn-glycerol 3-phosphate. Second, the mitochondrial outer membrane enzyme glycerol-3-phosphate acyltransferase esterifies an acyl-group to the sn-1 position of sn-glycerol 3-phosphate to form 1-acyl-sn-glycerol 3-phosphate (lysophosphatidic acid or LPA). The next three steps are localized to the endoplasmic reticulum membrane. The enzyme 1-acyl-sn-glycerol-3-phosphate acyltransferase converts LPA into phosphatidic acid (1,2-diacyl-sn-glycerol 3-phosphate) by esterifying an acyl-group to the sn-2 position of the glycerol backbone. Next, magnesium-dependent phosphatidate phosphatase catalyzes the conversion of phosphatidic acid into diacylglycerol. Last, the enzyme diacylglycerol O-acyltransferase synthesizes triacylglycerol from diacylglycerol and a fatty acyl-CoA.

Proteins
Glycerol-3-phosphate acyltransferase 1, mitochondrial (GPAM, Q9HCL2); Glycerol-3-phosphate dehydrogenase [NAD(+)], cytoplasmic (GPD1, P21695); 1-acyl-sn-glycerol-3-phosphate acyltransferase alpha (AGPAT1, Q99943); Diacylglycerol O-acyltransferase 1 (DGAT1, O75907); Phosphatidate phosphatase LPIN1 (LPIN1, Q14693)

Metabolites
Coenzyme A; DG(18:1(11Z)/18:3(9Z,12Z,15Z)/0:0); Dihydroxyacetone phosphate; Docosadienoyl-CoA; Glycerol 3-phosphate; Hydrogen Ion; LPA(18:1(11Z)/0:0); NAD; NADH; PA(18:1(11Z)/18:3(9Z,12Z,15Z)); Phosphate; TG(18:1(11Z)/18:3(9Z,12Z,15Z)/22:2(13Z,16Z)); Water; alpha-Linolenoyl-CoA; cis-Vaccenoyl-CoA

Steps
1. NADH + Dihydroxyacetone phosphate + Hydrogen Ion => NAD + Glycerol 3-phosphate; catalyst: Glycerol-3-phosphate dehydrogenase [NAD(+)], cytoplasmic (GPD1)
2. Glycerol 3-phosphate + cis-Vaccenoyl-CoA => Coenzyme A + LPA(18:1(11Z)/0:0); catalyst: Glycerol-3-phosphate acyltransferase 1, mitochondrial (GPAM)
3. alpha-Linolenoyl-CoA + LPA(18:1(11Z)/0:0) => Coenzyme A + PA(18:1(11Z)/18:3(9Z,12Z,15Z)); catalyst: 1-acyl-sn-glycerol-3-phosphate acyltransferase alpha (AGPAT1)
4. Water + PA(18:1(11Z)/18:3(9Z,12Z,15Z)) => DG(18:1(11Z)/18:3(9Z,12Z,15Z)/0:0) + Phosphate; catalyst: Phosphatidate phosphatase LPIN1 (LPIN1)
5. DG(18:1(11Z)/18:3(9Z,12Z,15Z)/0:0) + Docosadienoyl-CoA => TG(18:1(11Z)/18:3(9Z,12Z,15Z)/22:2(13Z,16Z)) + Coenzyme A; catalyst: Diacylglycerol O-acyltransferase 1 (DGAT1)

Linked pathways
Glycolysis via Dihydroxyacetone phosphate

References
PMID 18238778, PMID 21873652, PMID 16214399, PMID 8944226, PMID 24549054, PMID 7772607, PMID 14702039, PMID 17974005